# Shigellosis - Edwardsiella sp. EA181011
KEGG pathway edw05131
Organism: Edwardsiella sp. EA181011 (Prokaryotes > Bacteria > Enterobacteria > Edwardsiella)
Derived from the reference map by orthology, which does not show that the pathway is active here.
Only part of this genome's gene assignments is listed here.
Class: Human Diseases > Infectious disease: bacterial

## Genes
  QY76_09640: flagellin [K02406]
  QY76_09645: flagellin [K02406]
  QY76_15060: pilus assembly protein [K07345]
